Pathway: Aminoacyl-tRNA biosynthesis - Salmonella enterica subsp. enterica serovar Newport USMARC-S3124.1
KEGG pathway senn00970
Organism: Salmonella enterica subsp. enterica serovar Newport USMARC-S3124.1 (Prokaryotes > Bacteria > Enterobacteria > Salmonella)
The steps and any description are KEGG's general ones. This genome's genes are matched to them by orthology.
Class: Genetic Information Processing > Translation

## Reactions
* L-Tyrosine => L-Tyrosyl-tRNA(Tyr). ATP + L-Tyrosine + tRNA(Tyr) <=> AMP + Diphosphate + L-Tyrosyl-tRNA(Tyr) (R02918, EC 6.1.1.1). Catalysed by tyrosyl-tRNA synthetase: SN31241_25160.
* L-Alanine => L-Alanyl-tRNA. ATP + L-Alanine + tRNA(Ala) <=> AMP + Diphosphate + L-Alanyl-tRNA (R03038, EC 6.1.1.7). Catalysed by alanyl-tRNA synthetase: SN31241_39160.
* L-Arginine => L-Arginyl-tRNA(Arg). ATP + L-Arginine + tRNA(Arg) <=> AMP + Diphosphate + L-Arginyl-tRNA(Arg) (R03646, EC 6.1.1.19). Catalysed by arginyl-tRNA synthetase: SN31241_30090.
* L-Asparagine => L-Asparaginyl-tRNA(Asn). ATP + L-Asparagine + tRNA(Asn) <=> AMP + Diphosphate + L-Asparaginyl-tRNA(Asn) (R03648, EC 6.1.1.22). Catalysed by asparaginyl-tRNA synthetase: SN31241_20150.
* L-Cysteine => L-Cysteinyl-tRNA(Cys). ATP + L-Cysteine + tRNA(Cys) <=> AMP + Diphosphate + L-Cysteinyl-tRNA(Cys) (R03650, EC 6.1.1.16). Catalysed by cysteinyl-tRNA synthetase: SN31241_15430.
* L-Glutamine => Glutaminyl-tRNA. ATP + L-Glutamine + tRNA(Gln) <=> AMP + Diphosphate + Glutaminyl-tRNA (R03652, EC 6.1.1.18). Catalysed by glutaminyl-tRNA synthetase: SN31241_16850.
* Glycine => Glycyl-tRNA(Gly). ATP + Glycine + tRNA(Gly) <=> AMP + Diphosphate + Glycyl-tRNA(Gly) (R03654, EC 6.1.1.14). Catalysed by glycyl-tRNA synthetase alpha chain: SN31241_2300; glycyl-tRNA synthetase beta chain: SN31241_2310.
* L-Histidine => L-Histidyl-tRNA(His). ATP + L-Histidine + tRNA(His) <=> AMP + Diphosphate + L-Histidyl-tRNA(His) (R03655, EC 6.1.1.21). Catalysed by histidyl-tRNA synthetase: SN31241_36280.
* L-Isoleucine => L-Isoleucyl-tRNA(Ile). ATP + L-Isoleucine + tRNA(Ile) <=> AMP + Diphosphate + L-Isoleucyl-tRNA(Ile) (R03656, EC 6.1.1.5). Catalysed by isoleucyl-tRNA synthetase: SN31241_10240.
* L-Leucine => L-Leucyl-tRNA. ATP + L-Leucine + tRNA(Leu) <=> AMP + Diphosphate + L-Leucyl-tRNA (R03657, EC 6.1.1.4). Catalysed by leucyl-tRNA synthetase: SN31241_16540.
* L-Lysine => L-Lysyl-tRNA. ATP + L-Lysine + tRNA(Lys) <=> AMP + Diphosphate + L-Lysyl-tRNA (R03658, EC 6.1.1.6). Catalysed by lysyl-tRNA synthetase, class II: SN31241_41530.
* L-Methionine => L-Methionyl-tRNA. ATP + L-Methionine + tRNA(Met) <=> AMP + Diphosphate + L-Methionyl-tRNA (R03659, EC 6.1.1.10). Catalysed by methionyl-tRNA synthetase: SN31241_32660.
* L-Methionyl-tRNA + 10-Formyltetrahydrofolate <=> Tetrahydrofolate + N-Formylmethionyl-tRNA (R03940, EC 2.1.2.9). Catalysed by methionyl-tRNA formyltransferase: SN31241_4810.
* L-Phenylalanine => L-Phenylalanyl-tRNA(Phe). ATP + L-Phenylalanine + tRNA(Phe) <=> AMP + Diphosphate + L-Phenylalanyl-tRNA(Phe) (R03660, EC 6.1.1.20). Catalysed by phenylalanyl-tRNA synthetase alpha chain: SN31241_24090; phenylalanyl-tRNA synthetase beta chain: SN31241_24100.
* L-Proline => L-Prolyl-tRNA(Pro). ATP + L-Proline + tRNA(Pro) <=> AMP + Diphosphate + L-Prolyl-tRNA(Pro) (R03661, EC 6.1.1.15). Catalysed by prolyl-tRNA synthetase: SN31241_12370.
* L-Serine => L-Seryl-tRNA(Ser). ATP + L-Serine + tRNA(Ser) <=> AMP + Diphosphate + L-Seryl-tRNA(Ser) (R03662, EC 6.1.1.11). Catalysed by seryl-tRNA synthetase: SN31241_19770.
* L-Threonine => L-Threonyl-tRNA(Thr). ATP + L-Threonine + tRNA(Thr) <=> AMP + Diphosphate + L-Threonyl-tRNA(Thr) (R03663, EC 6.1.1.3). Catalysed by threonyl-tRNA synthetase: SN31241_24050.
* L-Tryptophan => L-Tryptophanyl-tRNA(Trp). ATP + L-Tryptophan + tRNA(Trp) <=> AMP + Diphosphate + L-Tryptophanyl-tRNA(Trp) (R03664, EC 6.1.1.2). Catalysed by tryptophanyl-tRNA synthetase: SN31241_4060, SN31241_8820.
* L-Valine => L-Valyl-tRNA(Val). ATP + L-Valine + tRNA(Val) <=> AMP + Diphosphate + L-Valyl-tRNA(Val) (R03665, EC 6.1.1.9). Catalysed by valyl-tRNA synthetase: SN31241_8460.
* L-Aspartate => L-Aspartyl-tRNA(Asp). tRNA(Asp) + L-Aspartate + ATP <=> L-Aspartyl-tRNA(Asp) + Diphosphate + AMP (R05577, EC 6.1.1.12). Catalysed by aspartyl-tRNA synthetase: SN31241_30000.
* L-Glutamate => L-Glutamyl-tRNA(Glu). tRNA(Glu) + L-Glutamate + ATP <=> L-Glutamyl-tRNA(Glu) + Diphosphate + AMP (R05578, EC 6.1.1.17). Catalysed by glutamyl-tRNA synthetase: SN31241_35230.
* L-Serine => L-Seryl-tRNA(Sec). ATP + L-Serine + tRNA(Sec) <=> AMP + Diphosphate + L-Seryl-tRNA(Sec) (R08218, EC 6.1.1.11). Catalysed by seryl-tRNA synthetase: SN31241_19770.
* L-Seryl-tRNA(Sec) => L-Selenocysteinyl-tRNA(Sec). L-Seryl-tRNA(Sec) + Selenophosphoric acid <=> L-Selenocysteinyl-tRNA(Sec) + Orthophosphate (R08219, EC 2.9.1.1). Catalysed by L-seryl-tRNA(Ser) seleniumtransferase: SN31241_2000, SN31241_8160.

## Other genes on the map
* SN31241_t470: tRNA-Ala [K14218]
* SN31241_t490: tRNA-Ala [K14218]
* SN31241_t660: tRNA-Ala [K14218]
* SN31241_t670: tRNA-Ala [K14218]
* SN31241_t80: tRNA-Ala [K14218]
* SN31241_t120: tRNA-Arg [K14219]
* SN31241_t220: tRNA-Arg [K14219]
* SN31241_t230: tRNA-Arg [K14219]
* SN31241_t300: tRNA-Arg [K14219]
* SN31241_t420: tRNA-Arg [K14219]
* SN31241_t600: tRNA-Arg [K14219]
* SN31241_t610: tRNA-Arg [K14219]
* SN31241_t620: tRNA-Arg [K14219]
* SN31241_t630: tRNA-Arg [K14219]
* SN31241_t650: tRNA-Arg [K14219]
* SN31241_t190: tRNA-Asn [K14220]
* SN31241_t260: tRNA-Asn [K14220]
* SN31241_t270: tRNA-Asn [K14220]
* SN31241_t280: tRNA-Asn [K14220]
* SN31241_t680: tRNA-Asn [K14220]
* SN31241_t100: tRNA-Asp [K14221]
* SN31241_t400: tRNA-Asp [K14221]
* SN31241_t90: tRNA-Asp [K14221]
* SN31241_t710: tRNA-Cys [K14222]
* SN31241_t790: tRNA-Gln [K14223]
* SN31241_t800: tRNA-Gln [K14223]
* SN31241_t820: tRNA-Gln [K14223]
* SN31241_t830: tRNA-Gln [K14223]
* SN31241_t20: tRNA-Glu [K14224]
* SN31241_t390: tRNA-Glu [K14224]
* SN31241_t540: tRNA-Glu [K14224]
* SN31241_t640: tRNA-Glu [K14224]
* SN31241_t30: tRNA-Gly [K14225]
* SN31241_t40: tRNA-Gly [K14225]
* SN31241_t50: tRNA-Gly [K14225]
* SN31241_t520: tRNA-Gly [K14225]
* SN31241_t580: tRNA-Gly [K14225]
* SN31241_t700: tRNA-Gly [K14225]
* SN31241_t430: tRNA-His [K14226]
* SN31241_t460: tRNA-Ile [K14227]
* SN31241_t480: tRNA-Ile [K14227]
* SN31241_t70: tRNA-Ile [K14227]
* SN31241_t440: tRNA-Leu [K14228]
* SN31241_t560: tRNA-Leu [K14228]
* SN31241_t60: tRNA-Leu [K14228]
* SN31241_t720: tRNA-Leu [K14228]
* SN31241_t780: tRNA-Leu [K14228]
* SN31241_t840: tRNA-Leu [K14228]
* SN31241_t850: tRNA-Leu [K14228]
* SN31241_t860: tRNA-Leu [K14228]
* SN31241_t130: tRNA-Lys [K14229]
* SN31241_t150: tRNA-Lys [K14229]
* SN31241_t160: tRNA-Lys [K14229]
* SN31241_t170: tRNA-Lys [K14229]
* SN31241_t180: tRNA-Lys [K14229]
* SN31241_t340: tRNA-Lys [K14229]
* SN31241_t350: tRNA-Met [K14230]
* SN31241_t360: tRNA-Met [K14230]
* SN31241_t380: tRNA-Met [K14230]
* SN31241_t570: tRNA-Met [K14230]
* SN31241_t770: tRNA-Met [K14230]
* SN31241_t810: tRNA-Met [K14230]
* SN31241_t370: tRNA-Phe [K14231]
* SN31241_t870: tRNA-Phe [K14231]
* SN31241_t10: tRNA-Pro [K14232]
* SN31241_t290: tRNA-Pro [K14232]
* SN31241_t450: tRNA-Pro [K14232]
* SN31241_t210: tRNA-Ser [K14233]
* SN31241_t590: tRNA-Ser [K14233]
* SN31241_t690: tRNA-Ser [K14233]
* SN31241_t750: tRNA-Ser [K14233]
* SN31241_t760: tRNA-Ser [K14233]
* SN31241_t110: tRNA-Thr [K14234]
* SN31241_t200: tRNA-Thr [K14234]
* SN31241_t500: tRNA-Thr [K14234]
* SN31241_t530: tRNA-Thr [K14234]
* SN31241_t550: tRNA-Thr [K14234]
* SN31241_t410: tRNA-Trp [K14235]
* SN31241_t240: tRNA-Tyr [K14236]
* SN31241_t250: tRNA-Tyr [K14236]
* SN31241_t510: tRNA-Tyr [K14236]
* SN31241_t140: tRNA-Val [K14237]
* SN31241_t310: tRNA-Val [K14237]
* SN31241_t320: tRNA-Val [K14237]
* SN31241_t330: tRNA-Val [K14237]
* SN31241_t730: tRNA-Val [K14237]
* SN31241_t740: tRNA-Val [K14237]
